One subsystem of Azotobacter vinelandii CA6 (jmcamza/biotech-strains-gems), a genome-scale metabolic model of Azotobacter vinelandii CA6: 4 reactions and 4 genes.
The model file names no subsystems; reactions are grouped by the subsystem or pathway that their identifiers have in BiGG, VMH, KEGG or MetaCyc, so a group may be only a fragment of its pathway.

reaction | equation | compartment | EC | gene rule | PMID
R R  butanediol dehydrogenase | Nicotinamide adenine dinucleotide + R R 2 3 Butanediol <=> H+ + Nicotinamide adenine dinucleotide - reduced + R Acetoin | cytosol | 1.1.1.4 | WP_012702678.1 | -
Acetoin dehydrogenase | Nicotinamide adenine dinucleotide + R Acetoin => H+ + Nicotinamide adenine dinucleotide - reduced + Diacetyl | cytosol | 1.1.1.303 | ACZ5DL_RS04050 [WP_012702673_1] | -
Acetoin dehydrogenase | Nicotinamide adenine dinucleotide phosphate + R Acetoin => H+ + Nicotinamide adenine dinucleotide phosphate - reduced + Diacetyl | cytosol | - | ACZ5DL_RS04050 [WP_012702673_1] | -
HCO3 equilibration reaction | CO2 + H2O <=> H+ + Bicarbonate | cytosol | 4.2.1.1 | WP_012698800.1 or ACZ5DL_RS09985 [WP_012701476_1] (can also be spontaneous) | -

Subsystem: Butanoate metabolism